47246.0 (lanl/friendlyNets): Starch and sucrose metabolism
Organism: [Clostridium] viride
12 reactions and 21 genes.
The model file names no subsystems; reactions are grouped by the subsystem or pathway that their identifiers have in BiGG, VMH, KEGG or MetaCyc, so a group may be only a fragment of its pathway.

- ATP + Glucose-1-phosphate => ADPglucose + PPi in the cytosol. ATP:alpha-D-glucose-1-phosphate adenylyltransferase (EC 2.7.7.27), encoded by HIT79847.1 and HIT79846.1.
- TRHL + Phosphate <=> beta-D-Glucose 1-phosphate + D-Glucose in the cytosol. alpha,alpha-Trehalose:orthophosphate beta-D-glucosyltransferase (EC 2.4.1.64), encoded by (HIT79602.1 or HIT78929.1 or HIT79603.1) and (HIT79602.1 or HIT78929.1 or HIT79603.1).
- Maltose + Maltotetraose <=> D-Glucose + Maltopentaose in the cytosol. Amylomaltase (maltotetraose) (EC 2.4.1.25, 2.4.1.8, 3.2.1.20), encoded by HIT80394.1.
- Phosphate + Maltose <=> D-Glucose + beta-D-Glucose 1-phosphate in the cytosol. Maltose:phosphate 1-beta-D-glucosyltransferase (EC 2.4.1.8), encoded by HIT79844.1 or HIT79602.1 or HIT78929.1 or HIT79603.1.
- Maltose + Maltopentaose <=> Maltohexaose + D-Glucose in the cytosol. Amylomaltase (maltopentaose) (EC 2.4.1.25, 2.4.1.8, 3.2.1.20), encoded by HIT80394.1.
- Trehalose 6-phosphate + H2O <=> D-glucose-6-phosphate + D-Glucose in the cytosol. alpha,alpha-Trehalose-6-phosphate phosphoglucohydrolase (EC 3.2.1.122, 3.2.1.93), encoded by HIT78970.1.
- Amylotriose + Maltose <=> D-Glucose + Maltotetraose in the cytosol. Amylomaltase (maltotriose) (EC 2.4.1.25, 2.4.1.8, 3.2.1.20), encoded by HIT80394.1.
- H2O + Amylotriose <=> D-Glucose + Maltose in the cytosol. Maltodextrin glucosidase (maltotriose) (EC 2.4.1.8, 3.2.1.20), encoded by HIT78969.1 or HIT79567.1.
- H2O + Maltose => 2 D-Glucose in the cytosol. maltose glucohydrolase (EC 3.2.1.20), encoded by HIT79126.1 or HIT78969.1 or HIT79567.1.
- 6-Phosphosucrose + H2O <=> D-glucose-6-phosphate + D-Fructose in the cytosol. Sucrose 6-phosphate fructohydrolase (EC 3.2.1.26), encoded by HIT79068.1 or HIT79125.1 or HIT79985.1.
- beta-D-Glucose 1-phosphate <=> beta-D-Glucose 6-phosphate in the cytosol. beta-D-Glucose 1-phosphate 1,6-phosphomutase (EC 5.4.2.6), encoded by HIT80245.1.
- CELB + H2O => 2 D-Glucose in the cytosol. cellobiose glucohydrolase (EC 3.2.1.21, 3.2.1.74), encoded by HIT79516.1 or HIT79333.1 or HIT78668.1 or HIT79906.1 or HIT80520.1 or HIT80554.1.

Genes: HIT79126.1, HIT78969.1, HIT79567.1, HIT80394.1, HIT79847.1, HIT79846.1, HIT79602.1, HIT78929.1, HIT79603.1, HIT79844.1, HIT80245.1, HIT78970.1, HIT79068.1, HIT79125.1, HIT79985.1, HIT79516.1, HIT79333.1, HIT78668.1, HIT79906.1, HIT80520.1, HIT80554.1